Exchange/demand reaction in an organism or community that the file does not name
Subsystem of curated_model_2017_09_19_15:28:39 (gulermalaria/iPfal17_curation), a genome-scale metabolic model of an organism or community that the file does not name. It holds 83 reactions.
The model file names no subsystems; reactions are grouped by the subsystem or pathway that their identifiers have in BiGG, VMH, KEGG or MetaCyc, so a group may be only a fragment of its pathway.

Boundary reactions, extracellular, both ways: 4_Aminobutanoate; Acetate; Acetaldehyde; Adenine; Adenosine; 2_Oxoglutarate; L_Alanine; L_Arginine; L_Asparagine; L_Aspartate; Choline; Citrate; CO2; L_Cysteine; Cytidine; Deoxyadenosine; Deoxycytidine; Dodecanoate n C120; Deoxyguanosine; Deoxyinosine; Deoxyuridine; Ethanolamine; Fe2; Formate; D_Fructose; Fumarate; D Glucose 6 phosphate; D_Glucosamine; L_Glutamine; L_Glutamate; Glycine; Glycerol; Guanosine; Oxidized_glutathione; Reduced_glutathione; Guanine; H; H2O; Hydrogen_peroxide; Hexadecanoate n C160; L_Histidine; Hypoxanthine; L_Isoleucine; myo_Inositol; Inosine; D_Lactate; L_Leucine; L_Lysine; L_Malate; Maltose; D_Mannose; L_Methionine; Nicotinate; Ammonium; Nitric_oxide; Nitrite; Nitrate; O2; octadecanoate n C180; octadecenoate n C181; Ornithine; L_Phenylalanine; Phosphate; R_Pantothenate; L_Proline; Putrescine; D_Sorbitol; L_Serine; Sulfate; Spermidine; Succinate; Thiamin; L_Threonine; L_Tryptophan; tetradecanoate n C140; L_Tyrosine; Uracil; Urea; Uridine; L_Valine; Xanthine; Xanthosine.

Boundary reactions, extracellular, enters the system: Pyruvate.